Nucleotide salvage pathway in Shigella flexneri 6603 63
Subsystem of AGORA2 Shigella flexneri 6603 63, a genome-scale metabolic model of Shigella flexneri 6603 63, version 2.01. It holds 4 reactions and 4 genes.

1. Adenine Phosphoribosyltransferase (ADPT), EC 2.4.2.7, 2.4.2.8
   Adenine + 5-Phospho-alpha-D-ribose 1-diphosphate => AMP + Diphosphate  (cytosol)
   Genes: BD04_RS02650

2. Guanine Phosphoribosyltransferase (GUAPRT), EC 2.4.2.22, 2.4.2.7, 2.4.2.8
   Guanine + 5-Phospho-alpha-D-ribose 1-diphosphate => GMP + Diphosphate  (cytosol)
   Genes: BD04_RS00655 or BD04_RS01780

3. Hypoxanthine Phosphoribosyltransferase (Hypoxanthine) (HXPRT), EC 2.4.2.8
   Hypoxanthine + 5-Phospho-alpha-D-ribose 1-diphosphate => IMP + Diphosphate  (cytosol)
   Genes: BD04_RS00655

4. uracil phosphoribosyltransferase (UPPRT), EC 2.4.2.9
   5-Phospho-alpha-D-ribose 1-diphosphate + uracil => Diphosphate + UMP  (cytosol)
   Genes: unknown gene and BD04_RS14765